# Phosphatidylethanolamine Biosynthesis PE(15:0/22:0) (SMP0015134, PW016006)

Organism: Homo sapiens
Category: Metabolite Pathway / Metabolic

## Summary
Phosphatidylethanolamines (PE) are a class of phospholipids that incorporate a phosphoric acid headgroup into a diacylglycerol backbone. They are the second most abundant phospholipid in eukaryotic cell membranes, and contrary to phosphatidylcholine, it is concentrated with phosphatidylserine in the cell membrane's inner leaflet. In Homo sapiens, there exist two phosphatidylethanolamine biosynthesis pathways. In the visualization, all enzymes that are dark green in colour are membrane-localized. The first pathway synthesizes phosphatidylethanolamine from ethanolamine via the Kennedy pathway. First, the cytosol-localized enzyme choline/ethanolamine kinase catalyzes the conversion of choline into phosphocholine. Second, choline-phosphate cytidylyltransferase, localized to the endoplasmic reticulum membrane, catalyzes the conversion of phosphocholine to CDP-choline. Last, choline/ethanolaminephosphotransferase catalyzes phosphatidylcholine biosynthesis from CDP-choline. It requires either magnesium or manganese ions as cofactors. Phosphatidylethanolamine is also synthesized from phosphatidylserine at the mitochondrial inner membrane by phosphatidylserine decarboxylase. Phosphatidylserine, itself, is synthesized using a base-exchange reaction with phosphatidylcholine. This reaction is catalyzed by phosphatidylserine synthase which is located in the endoplasmic reticulum membrane.

## Reactions
1. Ethanolamine + Adenosine triphosphate => Adenosine diphosphate + Hydrogen Ion + O-Phosphoethanolamine; enzyme: Choline kinase alpha (CHKA); EC 2.7.1.82
2. Cytidine triphosphate + O-Phosphoethanolamine => CDP-Ethanolamine + Pyrophosphate; enzyme: Ethanolamine-phosphate cytidylyltransferase (PCYT2); EC 2.7.7.14
3. DG(15:0/22:0/0:0) + CDP-Ethanolamine => Cytidine monophosphate + PE(15:0/22:0); enzyme: Choline/ethanolaminephosphotransferase 1 (CEPT1)
4. PC(15:0/22:0) + L-Serine => Choline + PS(15:0/22:0); enzyme: Phosphatidylserine synthase 1 (PTDSS1); EC 2.7.8.-
5. PS(15:0/22:0) => Carbon dioxide + PE(15:0/22:0); enzyme: Phosphatidylserine decarboxylase proenzyme (PISD)

## Linked pathways
Phosphatidylcholine Biosynthesis via PC(15:0/22:0)

## Proteins
Phosphatidylserine synthase 1 (PTDSS1, P48651); Phosphatidylserine decarboxylase proenzyme (PISD, Q9UG56); Ethanolamine-phosphate cytidylyltransferase (PCYT2, Q99447); Choline/ethanolaminephosphotransferase 1 (CEPT1, Q9Y6K0); Choline kinase alpha (CHKA, P35790)

## Metabolites
Adenosine diphosphate; Adenosine triphosphate; CDP-Ethanolamine; Carbon dioxide; Choline; Cytidine monophosphate; Cytidine triphosphate; DG(15:0/22:0/0:0); Ethanolamine; Hydrogen Ion; L-Serine; O-Phosphoethanolamine; PC(15:0/22:0); PE(15:0/22:0); PS(15:0/22:0); Pyrophosphate

## References
PMID 22791820, PMID 10893425, PMID 19915674, PMID 1618328, PMID 16554811, PMID 15489334, PMID 9083101, PMID 14702039